Transport, periplasmatic in Escherichia coli SMS 3 5 (part 5 of 6)
Subsystem of AGORA2 Escherichia coli SMS 3 5, a genome-scale metabolic model of Escherichia coli SMS 3 5, version 2.01. It holds 1156 reactions.

774. MOPS transport via ABC system, periplasmatic (MOPSabcpp)
   ATP [cytosol] + H2O [cytosol] + 3-(n-Morpholino)Propanesulfonic Acid [periplasm] => ADP [cytosol] + H+ [cytosol] + 3-(n-Morpholino)Propanesulfonic Acid [cytosol] + phosphate [cytosol]

775. Menaquinone 7 secretion, periplasmatic (MQN7tepp)
   Menaquinone 7 [cytosol] => Menaquinone 7 [periplasm]

776. Menaquinone 7 diffusion extracellular to periplasm (MQN7tex)
   Menaquinone 7 [extracellular space] <=> Menaquinone 7 [periplasm]

777. Morphine 3-Glucuronide diffusion extracellular to periplasm (MRPHN_3GLCtex)
   Morphine 3-Glucuronide [extracellular space] <=> Morphine 3-Glucuronide [periplasm]

778. Glucuronate transport in via proton symport Morphine 3-Glucuronide, periplasmatic (MRPHN_3GLCt2pp)
   H+ [periplasm] + Morphine 3-Glucuronide [periplasm] => H+ [cytosol] + Morphine 3-Glucuronide [cytosol]

779. Morphine 6-Glucuronide diffusion extracellular to periplasm (MRPHN_6GLCtex)
   Morphine 6-Glucuronide [extracellular space] <=> Morphine 6-Glucuronide [periplasm]

780. Glucuronate transport in via proton symport Morphine 6-Glucuronide, periplasmatic (MRPHN_6GLCt2pp)
   H+ [periplasm] + Morphine 6-Glucuronide [periplasm] => H+ [cytosol] + Morphine 6-Glucuronide [cytosol]

781. beta-glucuronidase reaction product export Morphine, periplasmatic (MRPHNtepp)
   Morphine [cytosol] => Morphine [periplasm]

782. Morphine diffusion extracellular to periplasm (MRPHNtex)
   Morphine [extracellular space] <=> Morphine [periplasm]

783. methanesulfonate diffusion extracellular to periplasm (MSO3tex)
   methanesulfonate [extracellular space] <=> methanesulfonate [periplasm]

784. methanesulfonate transport via ABC system (periplasm), periplasmatic (MSO3abcpp)
   ATP [cytosol] + H2O [cytosol] + methanesulfonate [periplasm] => ADP [cytosol] + H+ [cytosol] + methanesulfonate [cytosol] + phosphate [cytosol]

785. Transport of Thf, Extracellular , periplasmatic (MTHFTepp)
   5-Methyltetrahydrofolate [cytosol] => 5-Methyltetrahydrofolate [periplasm]

786. Metronidazole Beta-D-Glucuronide diffusion extracellular to periplasm (MTZ_GLCtex)
   Metronidazole Beta-D-Glucuronide [extracellular space] <=> Metronidazole Beta-D-Glucuronide [periplasm]

787. Glucuronate transport in via proton symport Metronidazole Beta-D-Glucuronide, periplasmatic (MTZ_GLCt2pp)
   H+ [periplasm] + Metronidazole Beta-D-Glucuronide [periplasm] => H+ [cytosol] + Metronidazole Beta-D-Glucuronide [cytosol]

788. beta-glucuronidase reaction product export Metronidazole, periplasmatic (MTZtepp)
   Metronidazole [cytosol] => Metronidazole [periplasm]

789. Metronidazole diffusion extracellular to periplasm (MTZtex)
   Metronidazole [extracellular space] <=> Metronidazole [periplasm]

790. Sodium diffusion extracellular to periplasm (NA1tex)
   Sodium [extracellular space] <=> Sodium [periplasm]

791. Nicotinic acid transport by proton symport reversible, periplasmatic (NACt2rpp)
   H+ [cytosol] + Nicotinate [cytosol] <=> H+ [periplasm] + Nicotinate [periplasm]

792. Nicotinate diffusion extracellular to periplasm (NACtex)
   Nicotinate [extracellular space] <=> Nicotinate [periplasm]

793. sodium transport out via proton antiport, periplasmatic (NAt3pp)
   H+ [periplasm] + Sodium [cytosol] => H+ [cytosol] + Sodium [periplasm]

794. Nicotinamide transport by proton symport reversible, periplasmatic (NCAMt2rpp)
   H+ [cytosol] + Nicotinamide [cytosol] <=> H+ [periplasm] + Nicotinamide [periplasm]

795. Nicotinamide diffusion extracellular to periplasm (NCAMtex)
   Nicotinamide [extracellular space] <=> Nicotinamide [periplasm]

796. Nitrosochloramphenicol diffusion extracellular to periplasm (NCHLPHNCLtex)
   Nitrosochloramphenicol [extracellular space] <=> Nitrosochloramphenicol [periplasm]

797. Transport of Ammonium ion, periplasmatic (NH4tbpp)
   Ammonium [periplasm] <=> Ammonium [cytosol]

798. Ammonium diffusion extracellular to periplasm (NH4tex)
   Ammonium [extracellular space] <=> Ammonium [periplasm]

799. NMN diffusion extracellular to periplasm (NMNtex)
   NMN [extracellular space] <=> NMN [periplasm]

800. NMN permease, periplasmatic (NMNPpp)
   NMN [periplasm] => NMN [cytosol]

801. Nitrite diffusion extracellular to periplasm (NO2tex)
   Nitrite [extracellular space] <=> Nitrite [periplasm]

802. nitrite transport in via proton symport, irreversible, periplasmatic (NO2t2pp)
   H+ [periplasm] + Nitrite [periplasm] => H+ [cytosol] + Nitrite [cytosol]

803. nitrate transport in via nitrite antiport, periplasmatic (NO3t7pp)
   Nitrite [cytosol] + Nitrate [periplasm] => Nitrite [periplasm] + Nitrate [cytosol]

804. Nitrate diffusion extracellular to periplasm (NO3tex)
   Nitrate [extracellular space] <=> Nitrate [periplasm]

805. nitrate transport via ABC system, periplasmatic (NO3abcpp), EC 3.6.3.26
   ATP [cytosol] + H2O [cytosol] + Nitrate [periplasm] => ADP [cytosol] + H+ [cytosol] + Nitrate [cytosol] + phosphate [cytosol]

806. nitrate transport in via proton symport, periplasmatic (NO3t2pp)
   H+ [periplasm] + Nitrate [periplasm] => H+ [cytosol] + Nitrate [cytosol]

807. Nisoldipine (M5) Glucuronide diffusion extracellular to periplasm (NSLDP_M5_GLCtex)
   Nisoldipine (M5) Glucuronide [extracellular space] <=> Nisoldipine (M5) Glucuronide [periplasm]

808. Glucuronate transport in via proton symport Nisoldipine (M5) Glucuronide, periplasmatic (NSLDP_M5_GLCt2pp)
   H+ [periplasm] + Nisoldipine (M5) Glucuronide [periplasm] => H+ [cytosol] + Nisoldipine (M5) Glucuronide [cytosol]

809. beta-glucuronidase reaction product export Nisoldipine (M5), periplasmatic (NSLDP_M5tepp)
   Nisoldipine (M5) [cytosol] => Nisoldipine (M5) [periplasm]

810. Nisoldipine (M5) diffusion extracellular to periplasm (NSLDP_M5tex)
   Nisoldipine (M5) [extracellular space] <=> Nisoldipine (M5) [periplasm]

811. Norverapamil Glucuronide diffusion extracellular to periplasm (NVERP_GLCtex)
   Norverapamil Glucuronide [extracellular space] <=> Norverapamil Glucuronide [periplasm]

812. Glucuronate transport in via proton symport Norverapamil Glucuronide, periplasmatic (NVERP_GLCt2pp)
   H+ [periplasm] + Norverapamil Glucuronide [periplasm] => H+ [cytosol] + Norverapamil Glucuronide [cytosol]

813. Norverapamil diffusion extracellular to periplasm (NVERPtex)
   Norverapamil [extracellular space] <=> Norverapamil [periplasm]

814. Nitrazepam, Benzalin, Neozepam diffusion extracellular to periplasm (NZPtex)
   Nitrazepam, Benzalin, Neozepam [extracellular space] <=> Nitrazepam, Benzalin, Neozepam [periplasm]

815. N-Hydroxylated Phenacetin Glucuronide diffusion extracellular to periplasm (N_OH_PHTN_GLCtex)
   N-Hydroxylated Phenacetin Glucuronide [extracellular space] <=> N-Hydroxylated Phenacetin Glucuronide [periplasm]

816. Glucuronate transport in via proton symport N-Hydroxylated Phenacetin Glucuronide, periplasmatic (N_OH_PHTN_GLCt2pp)
   N-Hydroxylated Phenacetin Glucuronide [periplasm] + H+ [periplasm] => N-Hydroxylated Phenacetin Glucuronide [cytosol] + H+ [cytosol]

817. beta-glucuronidase reaction product export N-Hydroxylated Phenacetin, periplasmatic (N_OH_PHTNtepp)
   N-Hydroxylated Phenacetin [cytosol] => N-Hydroxylated Phenacetin [periplasm]

818. N-Hydroxylated Phenacetin diffusion extracellular to periplasm (N_OH_PHTNtex)
   N-Hydroxylated Phenacetin [extracellular space] <=> N-Hydroxylated Phenacetin [periplasm]

819. O2 transport in via diffusion, periplasmatic (O2t5ipp)
   O2 [periplasm] => O2 [cytosol]

820. O2 diffusion extracellular to periplasm (O2tex)
   O2 [extracellular space] <=> O2 [periplasm]

821. octadecanoate (n-C18:0) diffusion extracellular to periplasm (OCDCAtex)
   octadecanoate (n-C18:0) [extracellular space] <=> octadecanoate (n-C18:0) [periplasm]

822. Octadecanoate transport via proton symport, periplasmatic (OCDCAt2pp)
   H+ [periplasm] + octadecanoate (n-C18:0) [periplasm] => H+ [cytosol] + octadecanoate (n-C18:0) [cytosol]

823. O-Desmethylepigalantamine Glucuronide diffusion extracellular to periplasm (ODSM_EGLTMN_GLCtex)
   O-Desmethylepigalantamine Glucuronide [extracellular space] <=> O-Desmethylepigalantamine Glucuronide [periplasm]

824. Glucuronate transport in via proton symport O-Desmethylepigalantamine Glucuronide, periplasmatic (ODSM_EGLTMN_GLCt2pp)
   H+ [periplasm] + O-Desmethylepigalantamine Glucuronide [periplasm] => H+ [cytosol] + O-Desmethylepigalantamine Glucuronide [cytosol]

825. beta-glucuronidase reaction product export O-Desmethylepigalantamine, periplasmatic (ODSM_EGLTMNtepp)
   O-Desmethylepigalantamine [cytosol] => O-Desmethylepigalantamine [periplasm]

826. O-Desmethylepigalantamine diffusion extracellular to periplasm (ODSM_EGLTMNtex)
   O-Desmethylepigalantamine [extracellular space] <=> O-Desmethylepigalantamine [periplasm]

827. O-Desmethylgalantamine Glucuronide diffusion extracellular to periplasm (ODSM_GLTMN_GLCtex)
   O-Desmethylgalantamine Glucuronide [extracellular space] <=> O-Desmethylgalantamine Glucuronide [periplasm]

828. Glucuronate transport in via proton symport O-Desmethylgalantamine Glucuronide, periplasmatic (ODSM_GLTMN_GLCt2pp)
   H+ [periplasm] + O-Desmethylgalantamine Glucuronide [periplasm] => H+ [cytosol] + O-Desmethylgalantamine Glucuronide [cytosol]

829. beta-glucuronidase reaction product export O-Desmethylgalantamine, periplasmatic (ODSM_GLTMNtepp)
   O-Desmethylgalantamine [cytosol] => O-Desmethylgalantamine [periplasm]

830. O-Desmethylgalantamine diffusion extracellular to periplasm (ODSM_GLTMNtex)
   O-Desmethylgalantamine [extracellular space] <=> O-Desmethylgalantamine [periplasm]

831. Etravarine Monohydroxylated Glucuronide (M7) diffusion extracellular to periplasm (OH_ETR_GLCtex)
   Etravarine Monohydroxylated Glucuronide (M7) [extracellular space] <=> Etravarine Monohydroxylated Glucuronide (M7) [periplasm]

832. Glucuronate transport in via proton symport Etravarine Monohydroxylated Glucuronide (M7), periplasmatic (OH_ETR_GLCt2pp)
   H+ [periplasm] + Etravarine Monohydroxylated Glucuronide (M7) [periplasm] => H+ [cytosol] + Etravarine Monohydroxylated Glucuronide (M7) [cytosol]

833. beta-glucuronidase reaction product export Etravarine Monohydroxylated (M1  M2  M3), periplasmatic (OH_ETRtepp)
   Etravarine Monohydroxylated (M1, M2, M3) [cytosol] => Etravarine Monohydroxylated (M1, M2, M3) [periplasm]

834. Etravarine Monohydroxylated (M1, M2, M3) diffusion extracellular to periplasm (OH_ETRtex)
   Etravarine Monohydroxylated (M1, M2, M3) [extracellular space] <=> Etravarine Monohydroxylated (M1, M2, M3) [periplasm]

835. Phenobarbital O-Glucuronide diffusion extracellular to periplasm (OH_PBL_GLCtex)
   Phenobarbital O-Glucuronide [extracellular space] <=> Phenobarbital O-Glucuronide [periplasm]

836. Glucuronate transport in via proton symport Phenobarbital O-Glucuronide, periplasmatic (OH_PBL_GLCt2pp)
   H+ [periplasm] + Phenobarbital O-Glucuronide [periplasm] => H+ [cytosol] + Phenobarbital O-Glucuronide [cytosol]

837. beta-glucuronidase reaction product export P-Hydroxyphenobarbital, periplasmatic (OH_PBLtepp)
   P-Hydroxyphenobarbital [cytosol] => P-Hydroxyphenobarbital [periplasm]

838. P-Hydroxyphenobarbital diffusion extracellular to periplasm (OH_PBLtex)
   P-Hydroxyphenobarbital [extracellular space] <=> P-Hydroxyphenobarbital [periplasm]

839. phenylacetate diffusion extracellular to periplasm (PACtex)
   phenylacetate [extracellular space] <=> phenylacetate [periplasm]

840. phenylacetate transport in via proton symporter, periplasmatic (PACt2rpp)
   H+ [periplasm] + phenylacetate [periplasm] <=> H+ [cytosol] + phenylacetate [cytosol]

841. Lead diffusion extracellular to periplasm (PBtex)
   Lead [extracellular space] <=> Lead [periplasm]

842. Lead (Pb+2) ABC transporter, periplasmatic (PBtpp)
   ATP [cytosol] + H2O [cytosol] + Lead [cytosol] => ADP [cytosol] + H+ [cytosol] + Lead [periplasm] + phosphate [cytosol]

843. p-Cresol diffusion extracellular to periplasm (PCRESOLtex)
   p-Cresol [extracellular space] <=> p-Cresol [periplasm]

844. p-cresol transport via proton symport, periplasmatic (PCRESOLt2rpp)
   H+ [periplasm] + p-Cresol [periplasm] <=> H+ [cytosol] + p-Cresol [cytosol]

845. Protoheme diffusion extracellular to periplasm (PHEMEtex)
   Protoheme [extracellular space] <=> Protoheme [periplasm]

846. Heme transport via ABC system, periplasmatic (HEMEtipp)
   ATP [cytosol] + H2O [cytosol] + Protoheme [periplasm] => ADP [cytosol] + H+ [cytosol] + Protoheme [cytosol] + phosphate [cytosol]

847. L-phenylalanine diffusion extracellular to periplasm (PHE_Ltex)
   L-phenylalanine [extracellular space] <=> L-phenylalanine [periplasm]

848. L-phenylalanine transport via proton symport, periplasmatic (PHEt2pp)
   H+ [periplasm] + L-phenylalanine [periplasm] => H+ [cytosol] + L-phenylalanine [cytosol]

849. Transport of L-Phenylalanine  via Diffusion, periplasmatic (PHEtecpp)
   L-phenylalanine [periplasm] <=> L-phenylalanine [cytosol]

850. 3-(3-Hydroxyphenyl)Propionate Glucuronide diffusion extracellular to periplasm (PHPPA_GLCtex)
   3-(3-Hydroxyphenyl)Propionate Glucuronide [extracellular space] <=> 3-(3-Hydroxyphenyl)Propionate Glucuronide [periplasm]

851. Glucuronate transport in via proton symport 3-(3-Hydroxyphenyl)Propionate Glucuronide, periplasmatic (PHPPA_GLCt2pp)
   H+ [periplasm] + 3-(3-Hydroxyphenyl)Propionate Glucuronide [periplasm] => H+ [cytosol] + 3-(3-Hydroxyphenyl)Propionate Glucuronide [cytosol]

852. beta-glucuronidase reaction product export 3-(3-hydroxyphenyl)propionate, periplasmatic (PHPPAtepp)
   p-hydroxyphenylpropionic acid [cytosol] => p-hydroxyphenylpropionic acid [periplasm]

853. p-hydroxyphenylpropionic acid diffusion extracellular to periplasm (PHPPAtex)
   p-hydroxyphenylpropionic acid [extracellular space] <=> p-hydroxyphenylpropionic acid [periplasm]

854. Phenacetin Glucuronide diffusion extracellular to periplasm (PHTN_GLCtex)
   Phenacetin Glucuronide [extracellular space] <=> Phenacetin Glucuronide [periplasm]

855. Glucuronate transport in via proton symport Phenacetin Glucuronide, periplasmatic (PHTN_GLCt2pp)
   H+ [periplasm] + Phenacetin Glucuronide [periplasm] => H+ [cytosol] + Phenacetin Glucuronide [cytosol]

856. Pimelate diffusion extracellular to periplasm (PIMEtex)
   Pimelate [extracellular space] <=> Pimelate [periplasm]

857. pimelate transport via diffusion, reversible, periplasmatic (PIMEtrpp)
   Pimelate [periplasm] <=> Pimelate [cytosol]

858. phosphate transport via ABC system, periplasmatic (PIabcpp)
   ATP [cytosol] + H2O [cytosol] + phosphate [periplasm] => ADP [cytosol] + H+ [cytosol] + 2 phosphate [cytosol]

859. PIt6b irreversible, periplasmatic (PIt6bipp)
   H+ [periplasm] + phosphate [periplasm] => H+ [cytosol] + phosphate [cytosol]

860. PIt7ir, periplasmatic (PIt7irpp)
   3 Sodium [periplasm] + phosphate [periplasm] => 3 Sodium [cytosol] + phosphate [cytosol]

861. hydrogenphosphate diffusion extracellular to periplasm (PItex)
   phosphate [extracellular space] <=> phosphate [periplasm]

862. (R)-Pantothenate diffusion extracellular to periplasm (PNTO_Rtex)
   (R)-Pantothenate [extracellular space] <=> (R)-Pantothenate [periplasm]

863. Pantothenate sodium symporter, periplasmatic (PNTOt4pp)
   Sodium [periplasm] + (R)-Pantothenate [periplasm] => Sodium [cytosol] + (R)-Pantothenate [cytosol]

864. Propionate transport via proton symport reversible, periplasmatic (PPAt2rpp)
   H+ [cytosol] + Propionate [cytosol] <=> H+ [periplasm] + Propionate [periplasm]

865. propionate diffusion extracellular to periplasm (PPAtex)
   Propionate [extracellular space] <=> Propionate [periplasm]

866. Diphosphate export via proton symport, periplasmatic (PPIt2epp)
   H+ [cytosol] + Diphosphate [cytosol] => H+ [periplasm] + Diphosphate [periplasm]

867. Diphosphate diffusion extracellular to periplasm (PPItex)
   Diphosphate [extracellular space] <=> Diphosphate [periplasm]

868. Phenylpropanoate diffusion extracellular to periplasm (PPPNtex)
   Phenylpropanoate [extracellular space] <=> Phenylpropanoate [periplasm]

869. 3-phenylpropionate transport via proton symport, reversible, periplasmatic (PPPNt2rpp)
   H+ [periplasm] + Phenylpropanoate [periplasm] <=> H+ [cytosol] + Phenylpropanoate [cytosol]

870. Probenecid Acyl Beta-D-Glucuronide diffusion extracellular to periplasm (PROB_GLCtex)
   Probenecid Acyl Beta-D-Glucuronide [extracellular space] <=> Probenecid Acyl Beta-D-Glucuronide [periplasm]

871. Glucuronate transport in via proton symport Probenecid Acyl Beta-D-Glucuronide, periplasmatic (PROB_GLCt2pp)
   H+ [periplasm] + Probenecid Acyl Beta-D-Glucuronide [periplasm] => H+ [cytosol] + Probenecid Acyl Beta-D-Glucuronide [cytosol]

872. beta-glucuronidase reaction product export Probenecid, periplasmatic (PROBtepp)
   Probenecid [cytosol] => Probenecid [periplasm]

873. Probenecid diffusion extracellular to periplasm (PROBtex)
   Probenecid [extracellular space] <=> Probenecid [periplasm]

874. Prontosil Glucuronide diffusion extracellular to periplasm (PRONT_GLCtex)
   Prontosil Glucuronide [extracellular space] <=> Prontosil Glucuronide [periplasm]

875. Glucuronate transport in via proton symport Prontosil Glucuronide, periplasmatic (PRONT_GLCt2pp)
   H+ [periplasm] + Prontosil Glucuronide [periplasm] => H+ [cytosol] + Prontosil Glucuronide [cytosol]

876. beta-glucuronidase reaction product export Prontosil, periplasmatic (PRONTtepp)
   Prontosil [cytosol] => Prontosil [periplasm]

877. Prontosil diffusion extracellular to periplasm (PRONTtex)
   Prontosil [extracellular space] <=> Prontosil [periplasm]

878. Propranolol Glucuronide diffusion extracellular to periplasm (PROPL_GLCtex)
   Propranolol Glucuronide [extracellular space] <=> Propranolol Glucuronide [periplasm]

879. Glucuronate transport in via proton symport Propranolol Glucuronide, periplasmatic (PROPL_GLCt2pp)
   H+ [periplasm] + Propranolol Glucuronide [periplasm] => H+ [cytosol] + Propranolol Glucuronide [cytosol]

880. beta-glucuronidase reaction product export Propranolol, periplasmatic (PROPLtepp)
   Propranolol [cytosol] => Propranolol [periplasm]

881. Propranolol diffusion extracellular to periplasm (PROPLtex)
   Propranolol [extracellular space] <=> Propranolol [periplasm]

882. L-proline diffusion extracellular to periplasm (PRO_Ltex)
   L-proline [extracellular space] <=> L-proline [periplasm]

883. Transport of Proline via Pat4, periplasmatic (PROPAT4tepp)
   L-proline [periplasm] <=> L-proline [cytosol]

884. L-proline transport via ABC system, periplasmatic (PROabcpp)
   ATP [cytosol] + H2O [cytosol] + L-proline [periplasm] => ADP [cytosol] + H+ [cytosol] + phosphate [cytosol] + L-proline [cytosol]

885. L proline transport in via proton symport, periplasmatic (PROt2pp)
   H+ [periplasm] + L-proline [periplasm] => H+ [cytosol] + L-proline [cytosol]

886. Na+/Proline-L Symporter, periplasmatic (PROt4pp)
   Sodium [periplasm] + L-proline [periplasm] => Sodium [cytosol] + L-proline [cytosol]

887. Paroxetine Mii Glucuronide diffusion extracellular to periplasm (PRX_MII_GLCtex)
   Paroxetine Mii Glucuronide [extracellular space] <=> Paroxetine Mii Glucuronide [periplasm]

888. Glucuronate transport in via proton symport Paroxetine Mii Glucuronide, periplasmatic (PRX_MII_GLCt2pp)
   H+ [periplasm] + Paroxetine Mii Glucuronide [periplasm] => H+ [cytosol] + Paroxetine Mii Glucuronide [cytosol]

889. beta-glucuronidase reaction product export Paroxetine Mii, periplasmatic (PRX_MIItepp)
   Paroxetine Mii [cytosol] => Paroxetine Mii [periplasm]

890. Paroxetine Mii diffusion extracellular to periplasm (PRX_MIItex)
   Paroxetine Mii [extracellular space] <=> Paroxetine Mii [periplasm]

891. Paroxetine Mi Glucuronide diffusion extracellular to periplasm (PRX_MI_GLCtex)
   Paroxetine Mi Glucuronide [extracellular space] <=> Paroxetine Mi Glucuronide [periplasm]

892. Glucuronate transport in via proton symport Paroxetine Mi Glucuronide, periplasmatic (PRX_MI_GLCt2pp)
   H+ [periplasm] + Paroxetine Mi Glucuronide [periplasm] => H+ [cytosol] + Paroxetine Mi Glucuronide [cytosol]

893. beta-glucuronidase reaction product export Paroxetine Mi, periplasmatic (PRX_MItepp)
   Paroxetine Mi [cytosol] => Paroxetine Mi [periplasm]

894. Paroxetine Mi diffusion extracellular to periplasm (PRX_MItex)
   Paroxetine Mi [extracellular space] <=> Paroxetine Mi [periplasm]

895. pitavastatin-glucuronide diffusion extracellular to periplasm (PTVSTGLUCtex)
   pitavastatin-glucuronide [extracellular space] <=> pitavastatin-glucuronide [periplasm]

896. Glucuronate transport in via proton symport pitavastatin-glucuronide, periplasmatic (PTVSTGLUCt2pp)
   H+ [periplasm] + pitavastatin-glucuronide [periplasm] => H+ [cytosol] + pitavastatin-glucuronide [cytosol]

897. beta-glucuronidase reaction product export pitavastatin, periplasmatic (PTVSTtepp)
   pitavastatin [cytosol] => pitavastatin [periplasm]

898. pitavastatin diffusion extracellular to periplasm (PTVSTtex)
   pitavastatin [extracellular space] <=> pitavastatin [periplasm]

899. pravastatin glucuronide diffusion extracellular to periplasm (PVSGLUCtex)
   pravastatin glucuronide [extracellular space] <=> pravastatin glucuronide [periplasm]

900. Glucuronate transport in via proton symport pravastatin glucuronide, periplasmatic (PVSGLUCt2pp)
   H+ [periplasm] + pravastatin glucuronide [periplasm] => H+ [cytosol] + pravastatin glucuronide [cytosol]

901. beta-glucuronidase reaction product export pravastatin, periplasmatic (PVStepp)
   pravastatin [cytosol] => pravastatin [periplasm]

902. pravastatin diffusion extracellular to periplasm (PVStex)
   pravastatin [extracellular space] <=> pravastatin [periplasm]

903. Pyridoxamine diffusion extracellular to periplasm (PYDAMtex)
   Pyridoxamine [extracellular space] <=> Pyridoxamine [periplasm]

904. Pyridoxamine transport via ECF transporter, periplasmatic (PYDAMabcpp)
   ATP [cytosol] + H2O [cytosol] + Pyridoxamine [periplasm] => ADP [cytosol] + H+ [cytosol] + phosphate [cytosol] + Pyridoxamine [cytosol]

905. Pyridoxine diffusion extracellular to periplasm (PYDXNtex)
   Pyridoxine [extracellular space] <=> Pyridoxine [periplasm]

906. Pyridoxine transport via ECF transporter, periplasmatic (PYDXNabcpp)
   ATP [cytosol] + H2O [cytosol] + Pyridoxine [periplasm] => ADP [cytosol] + H+ [cytosol] + phosphate [cytosol] + Pyridoxine [cytosol]

907. Pyridoxal diffusion extracellular to periplasm (PYDXtex)
   Pyridoxal [extracellular space] <=> Pyridoxal [periplasm]

908. Pyridoxal transport via ECF transporter, periplasmatic (PYDXabcpp)
   ATP [cytosol] + H2O [cytosol] + Pyridoxal [periplasm] => ADP [cytosol] + H+ [cytosol] + phosphate [cytosol] + Pyridoxal [cytosol]

909. Ubiquinone-8 diffusion extracellular to periplasm (Q8tex)
   Ubiquinone-8 [extracellular space] <=> Ubiquinone-8 [periplasm]

910. Lactam N-Glucuronide Of R406 diffusion extracellular to periplasm (R406_GLCtex)
   Lactam N-Glucuronide Of R406 [extracellular space] <=> Lactam N-Glucuronide Of R406 [periplasm]

911. Glucuronate transport in via proton symport Lactam N-Glucuronide Of R406, periplasmatic (R406_GLCt2pp)
   H+ [periplasm] + Lactam N-Glucuronide Of R406 [periplasm] => H+ [cytosol] + Lactam N-Glucuronide Of R406 [cytosol]

912. beta-glucuronidase reaction product export R406, periplasmatic (R406tepp)
   R406 [cytosol] => R406 [periplasm]

913. R406 diffusion extracellular to periplasm (R406tex)
   R406 [extracellular space] <=> R406 [periplasm]

914. Glucuronide R529 diffusion extracellular to periplasm (R529_GLCtex)
   Glucuronide R529 [extracellular space] <=> Glucuronide R529 [periplasm]

915. Glucuronate transport in via proton symport Glucuronide R529, periplasmatic (R529_GLCt2pp)
   H+ [periplasm] + Glucuronide R529 [periplasm] => H+ [cytosol] + Glucuronide R529 [cytosol]

916. beta-glucuronidase reaction product export R529, periplasmatic (R529tepp)
   R529 [cytosol] => R529 [periplasm]

917. R529 diffusion extracellular to periplasm (R529tex)
   R529 [extracellular space] <=> R529 [periplasm]

918. R788 (Fostamatinib) diffusion extracellular to periplasm (R788tex)
   R788 (Fostamatinib) [extracellular space] <=> R788 (Fostamatinib) [periplasm]

919. regorafenib-N-?î?Ö-glucuronide diffusion extracellular to periplasm (REGFNB_GLCtex)
   regorafenib-N-ß-glucuronide [extracellular space] <=> regorafenib-N-ß-glucuronide [periplasm]

920. Glucuronate transport in via proton symport regorafenib-glucuronide, periplasmatic (REGFNB_GLCt2pp)
   H+ [periplasm] + regorafenib-N-ß-glucuronide [periplasm] => H+ [cytosol] + regorafenib-N-ß-glucuronide [cytosol]

921. beta-glucuronidase reaction product export regorafenib, periplasmatic (REGFNBtepp)
   Regorafenib [cytosol] => Regorafenib [periplasm]

922. Regorafenib diffusion extracellular to periplasm (REGFNBtex)
   Regorafenib [extracellular space] <=> Regorafenib [periplasm]

923. Repaglinide Acyl-Beta-D-Glucuronide diffusion extracellular to periplasm (REP_GLCtex)
   Repaglinide Acyl-Beta-D-Glucuronide [extracellular space] <=> Repaglinide Acyl-Beta-D-Glucuronide [periplasm]

924. Glucuronate transport in via proton symport Repaglinide Acyl-Beta-D-Glucuronide, periplasmatic (REP_GLCt2pp)
   H+ [periplasm] + Repaglinide Acyl-Beta-D-Glucuronide [periplasm] => H+ [cytosol] + Repaglinide Acyl-Beta-D-Glucuronide [cytosol]

925. beta-glucuronidase reaction product export Repaglinide, periplasmatic (REPtepp)
   Repaglinide [cytosol] => Repaglinide [periplasm]

926. Repaglinide diffusion extracellular to periplasm (REPtex)
   Repaglinide [extracellular space] <=> Repaglinide [periplasm]

927. Riboflavin diffusion extracellular to periplasm (RIBFLVtex)
   Riboflavin [extracellular space] <=> Riboflavin [periplasm]

928. riboflavin transport in via proton symport reversible, periplasmatic (RIBFLVt2rpp)
   H+ [periplasm] + Riboflavin [periplasm] <=> H+ [cytosol] + Riboflavin [cytosol]

929. D-ribose diffusion extracellular to periplasm (RIB_Dtex)
   D-ribose [extracellular space] <=> D-ribose [periplasm]

930. D-ribose transport via ABC system, periplasmatic (RIBabcpp), EC 3.6.3.17
   ATP [cytosol] + H2O [cytosol] + D-ribose [periplasm] => ADP [cytosol] + H+ [cytosol] + phosphate [cytosol] + D-ribose [cytosol]

931. D-ribose transport out via ABC system, periplasmatic (RIBABCtepp)
   ATP [cytosol] + H2O [cytosol] + D-ribose [cytosol] => ADP [cytosol] + H+ [cytosol] + phosphate [cytosol] + D-ribose [periplasm]

932. L-Rhamnose diffusion extracellular to periplasm (RMNtex)
   L-Rhamnose [extracellular space] <=> L-Rhamnose [periplasm]

933. L-rhamnose transport via proton symport, periplasmatic (RMNt2pp)
   H+ [periplasm] + L-Rhamnose [periplasm] <=> H+ [cytosol] + L-Rhamnose [cytosol]

934. SKF 104557 Carbamyl Glucuronide diffusion extracellular to periplasm (RPN_104557_CB_GLCtex)
   SKF 104557 Carbamyl Glucuronide [extracellular space] <=> SKF 104557 Carbamyl Glucuronide [periplasm]

935. Glucuronate transport in via proton symport SKF 104557 Carbamyl Glucuronide, periplasmatic (RPN_104557_CB_GLCt2pp)
   H+ [periplasm] + SKF 104557 Carbamyl Glucuronide [periplasm] => H+ [cytosol] + SKF 104557 Carbamyl Glucuronide [cytosol]

936. beta-glucuronidase reaction product export SKF 104557  (N-Despropyl Ropinirole), periplasmatic (RPN_104557tepp)
   SKF 104557 (N-Despropyl Ropinirole) [cytosol] => SKF 104557 (N-Despropyl Ropinirole) [periplasm]

937. SKF 104557  (N-Despropyl Ropinirole) diffusion extracellular to periplasm (RPN_104557tex)
   SKF 104557 (N-Despropyl Ropinirole) [extracellular space] <=> SKF 104557 (N-Despropyl Ropinirole) [periplasm]

938. SKF 96990 Glucuronide diffusion extracellular to periplasm (RPN_96990_GLCtex)
   SKF 96990 Glucuronide [extracellular space] <=> SKF 96990 Glucuronide [periplasm]

939. Glucuronate transport in via proton symport SKF 96990 Glucuronide, periplasmatic (RPN_96990_GLCt2pp)
   H+ [periplasm] + SKF 96990 Glucuronide [periplasm] => H+ [cytosol] + SKF 96990 Glucuronide [cytosol]

940. beta-glucuronidase reaction product export SKF 96990, periplasmatic (RPN_96990tepp)
   SKF 96990 [cytosol] => SKF 96990 [periplasm]

941. SKF 96990 diffusion extracellular to periplasm (RPN_96990tex)
   SKF 96990 [extracellular space] <=> SKF 96990 [periplasm]

942. SKF 89124 Glucuronide diffusion extracellular to periplasm (RPN_OH_GLCtex)
   SKF 89124 Glucuronide [extracellular space] <=> SKF 89124 Glucuronide [periplasm]

943. Glucuronate transport in via proton symport SKF 89124 Glucuronide, periplasmatic (RPN_OH_GLCt2pp)
   H+ [periplasm] + SKF 89124 Glucuronide [periplasm] => H+ [cytosol] + SKF 89124 Glucuronide [cytosol]

944. beta-glucuronidase reaction product export Hydroxy Ropinirole, periplasmatic (RPN_OHtepp)
   Hydroxy Ropinirole [cytosol] => Hydroxy Ropinirole [periplasm]

945. Hydroxy Ropinirole diffusion extracellular to periplasm (RPN_OHtex)
   Hydroxy Ropinirole [extracellular space] <=> Hydroxy Ropinirole [periplasm]

946. rosuvastatin-glucuronide diffusion extracellular to periplasm (RSVGLUCtex)
   rosuvastatin-glucuronide [extracellular space] <=> rosuvastatin-glucuronide [periplasm]

947. Glucuronate transport in via proton symport rosuvastatin-glucuronide, periplasmatic (RSVGLUCt2pp)
   H+ [periplasm] + rosuvastatin-glucuronide [periplasm] => H+ [cytosol] + rosuvastatin-glucuronide [cytosol]

948. beta-glucuronidase reaction product export rosuvastatin, periplasmatic (RSVtepp)
   rosuvastatin [cytosol] => rosuvastatin [periplasm]

949. rosuvastatin diffusion extracellular to periplasm (RSVtex)
   rosuvastatin [extracellular space] <=> rosuvastatin [periplasm]

950. R-6-Hydroxywarfarin Glucuronate diffusion extracellular to periplasm (R_6OH_WARF_GLCtex)
   R-6-Hydroxywarfarin Glucuronate [extracellular space] <=> R-6-Hydroxywarfarin Glucuronate [periplasm]

951. Glucuronate transport in via proton symport R-6-Hydroxywarfarin Glucuronate, periplasmatic (R_6OH_WARF_GLCt2pp)
   R-6-Hydroxywarfarin Glucuronate [periplasm] + H+ [periplasm] => R-6-Hydroxywarfarin Glucuronate [cytosol] + H+ [cytosol]

952. beta-glucuronidase reaction product export R-6-Hydroxywarfarin, periplasmatic (R_6OH_WARFtepp)
   R-6-Hydroxywarfarin [cytosol] => R-6-Hydroxywarfarin [periplasm]

953. R-6-Hydroxywarfarin diffusion extracellular to periplasm (R_6OH_WARFtex)
   R-6-Hydroxywarfarin [extracellular space] <=> R-6-Hydroxywarfarin [periplasm]

954. R-7-Hydroxy Warfarin Glucuronate diffusion extracellular to periplasm (R_7OH_WARF_GLCtex)
   R-7-Hydroxy Warfarin Glucuronate [extracellular space] <=> R-7-Hydroxy Warfarin Glucuronate [periplasm]

955. Glucuronate transport in via proton symport R-7-Hydroxy Warfarin Glucuronate, periplasmatic (R_7OH_WARF_GLCt2pp)
   R-7-Hydroxy Warfarin Glucuronate [periplasm] + H+ [periplasm] => R-7-Hydroxy Warfarin Glucuronate [cytosol] + H+ [cytosol]

956. beta-glucuronidase reaction product export R-7-Hydroxywarfarin, periplasmatic (R_7OH_WARFtepp)
   R-7-Hydroxywarfarin [cytosol] => R-7-Hydroxywarfarin [periplasm]

957. R-7-Hydroxywarfarin diffusion extracellular to periplasm (R_7OH_WARFtex)
   R-7-Hydroxywarfarin [extracellular space] <=> R-7-Hydroxywarfarin [periplasm]

958. R-8-Hydroxywarfarin Glucuronate diffusion extracellular to periplasm (R_8OH_WARF_GLCtex)
   R-8-Hydroxywarfarin Glucuronate [extracellular space] <=> R-8-Hydroxywarfarin Glucuronate [periplasm]

959. Glucuronate transport in via proton symport R-8-Hydroxywarfarin Glucuronate, periplasmatic (R_8OH_WARF_GLCt2pp)
   R-8-Hydroxywarfarin Glucuronate [periplasm] + H+ [periplasm] => R-8-Hydroxywarfarin Glucuronate [cytosol] + H+ [cytosol]

960. beta-glucuronidase reaction product export R-8-Hydroxywarfarin, periplasmatic (R_8OH_WARFtepp)
   R-8-Hydroxywarfarin [cytosol] => R-8-Hydroxywarfarin [periplasm]

961. R-8-Hydroxywarfarin diffusion extracellular to periplasm (R_8OH_WARFtex)
   R-8-Hydroxywarfarin [extracellular space] <=> R-8-Hydroxywarfarin [periplasm]

962. Salicin diffusion extracellular to periplasm (SALCNtex)
   Salicin [extracellular space] <=> Salicin [periplasm]

963. salicin transport via PEP:Pyr PTS, periplasmatic (SALCptspp)
   Phosphoenolpyruvate [cytosol] + Salicin [periplasm] => Pyruvate [cytosol] + Salicin 6-phosphate [cytosol]

964. D-glucitol diffusion extracellular to periplasm (SBT_Dtex)
   D-glucitol [extracellular space] <=> D-glucitol [periplasm]

965. D sorbitol transport via PEPPyr PTS, periplasmatic (SBTptspp)
   Phosphoenolpyruvate [cytosol] + D-glucitol [periplasm] => Pyruvate [cytosol] + D-Sorbitol 6-phosphate [cytosol]

966. beta-glucuronidase reaction product export Sb-611855 (Intermediate Of M3), periplasmatic (SB_611855tepp)
   Sb-611855 (Intermediate Of M3) [cytosol] => Sb-611855 (Intermediate Of M3) [periplasm]

967. Sb-611855 (Intermediate Of M3) diffusion extracellular to periplasm (SB_611855tex)
   Sb-611855 (Intermediate Of M3) [extracellular space] <=> Sb-611855 (Intermediate Of M3) [periplasm]

968. beta-glucuronidase reaction product export Sb_Y (Intermediate Of M4), periplasmatic (SB_Ytepp)
   Sb_Y (Intermediate Of M4) [cytosol] => Sb_Y (Intermediate Of M4) [periplasm]

969. Sb_Y (Intermediate Of M4) diffusion extracellular to periplasm (SB_Ytex)
   Sb_Y (Intermediate Of M4) [extracellular space] <=> Sb_Y (Intermediate Of M4) [periplasm]

970. SCH 488128 diffusion extracellular to periplasm (SCH_488128tex)
   SCH 488128 [extracellular space] <=> SCH 488128 [periplasm]

971. Glucuronate transport in via proton symport SCH 488128, periplasmatic (SCH_488128t2pp)
   H+ [periplasm] + SCH 488128 [periplasm] => H+ [cytosol] + SCH 488128 [cytosol]

972. SCH 57871 Glucuronide diffusion extracellular to periplasm (SCH_57871_GLCtex)
   SCH 57871 Glucuronide [extracellular space] <=> SCH 57871 Glucuronide [periplasm]

973. Glucuronate transport in via proton symport SCH 57871 Glucuronide, periplasmatic (SCH_57871_GLCt2pp)
   H+ [periplasm] + SCH 57871 Glucuronide [periplasm] => H+ [cytosol] + SCH 57871 Glucuronide [cytosol]

974. beta-glucuronidase reaction product export SCH 57871, periplasmatic (SCH_57871tepp)
   SCH 57871 [cytosol] => SCH 57871 [periplasm]

975. SCH 57871 diffusion extracellular to periplasm (SCH_57871tex)
   SCH 57871 [extracellular space] <=> SCH 57871 [periplasm]